AGORA2 Escherichia coli 3 2608: Plant polysaccharide degradation
Organism: Escherichia coli 3 2608
6 reactions and 6 genes.

reaction | equation | compartment | EC | gene rule | PMID
UDP-apiose:apigenin 7-O-beta-D-glucoside 2-O-beta-D-apiofuranosyltransferase | Apigenin 7-O-beta-D-glucoside + UDP-apiose <=> Apigenin 7-O-[beta-D-apiosyl-(1->2)-beta-D-glucoside] + proton + UDP | cytosol | - | EC32608_RS03605 | -
ATP:L-arabinose 1-phosphotransferase | L-arabinose + ATP <=> ADP + beta-L-Arabinose 1-phosphate | cytosol | - | EC32608_RS08295 or WP_000144076.1 | -
a-galactosidase (melibiose) | Water + Melibiose => D-Galactose + D-glucose | cytosol | 3.2.1.22 | EC32608_RS07165 | -
a-galactosidase (stachyose) | Water + Stachyose <=> D-Galactose + Raffinose | cytosol | 3.2.1.22 | EC32608_RS07165 | -
Raffinose galactohydrolase | Water + Raffinose => D-Galactose + Sucrose | cytosol | 3.2.1.22 | EC32608_RS07165 | -
sucrose hydrolyzing enzyme | Water + Sucrose => D-Fructose + D-glucose | cytosol | 3.2.1.26 | EC32608_RS01925 or WP_000648995.1 | -